Toluene degradation in Klebsiella michiganensis
Subsystem of 1134687.230 (emmamglass/ProbioticsAndWomensHealth), a genome-scale metabolic model of Klebsiella michiganensis. It holds 10 reactions and 9 genes.
The model file names no subsystems; reactions are grouped by the subsystem or pathway that their identifiers have in BiGG, VMH, KEGG or MetaCyc, so a group may be only a fragment of its pathway.
Gene identifiers with a prefix, such as haa:A5892_16475, appear to be sequence matches in KEGG and can belong to other species.

reaction | equation | compartment | EC | gene rule | PMID
rxn03612_c: 4-Methylmuconolactone lyase (decyclizing) | 4-Methylmuconolactone → H+ + 3-Methyl-cis,cis-muconate | cytosol | 5.5.1.1, 5.5.1.7 | haa:A5892_16475 or koc:AB185_22205 | -
rxn16091_c: muconate cycloisomerase | 3-Methyl-cis,cis-muconate + H+ ⇌ 3-Methylmuconolactone | cytosol | 5.5.1.1 | haa:A5892_16475 or koc:AB185_22205 | -
rxn16084_c: Dienelactone Hydrolase | 2-Chloro-5-methyl-cis-dienelactone + H2O ⇌ 2-Chloro-5-methylmaleylacetate + H+ | cytosol | 3.1.1.45 | xax:XACM_2677 or koc:AB185_10940 or koc:AB185_05985 or lgl:AO203_08880 | -
rxn16082_c: Dienelactone Hydrolase | 3-Chloro-2-methylmaleylacetate + H+ → 3-Chloro-2-methyldienelactone + H2O | cytosol | 3.1.1.45 | xax:XACM_2677 or koc:AB185_10940 or koc:AB185_05985 or lgl:AO203_08880 | -
rxn03611_c: 4-Methylcatechol:oxygen 1,2-oxidoreductase(decyclizing) | 4-Methylcatechol + O2 → 3-Methyl-cis,cis-muconate + 2 H+ | cytosol | 1.13.11.1 | koc:AB185_22215 | -
rxn02540_c: Toluene,NADPH:oxogen oxidoreductase (2-hydroxylating) | Toluol + NADPH + O2 + H+ → o-Cresol + H2O + NADP | cytosol | 1.14.13.7 | adv:DJ533_11015 | -
rxn02577_c: o-Cresol,NADPH:oxogen oxidoreductase (2-hydroxylating) | NADPH + O2 + H+ + o-Cresol → 3-Methylcatechol + H2O + NADP | cytosol | 1.14.13.7 | adv:DJ533_11015 | -
rxn19224_c: Benzaldehyde:NAD+ oxidoreductase | Benzaldehyde + H2O + NAD ⇌ NADH + 2 H+ + Benzoate | cytosol | 1.2.1.28, 1.2.1.29 | koe:A225_2826 | -
rxn07482_c: 3-hydroxybenzaldehyde:NAD+ oxidoreductase | 3-Hydroxybenzaldehyde + H2O + NAD ⇌ NADH + 2 H+ + 3-Hydroxybenzoate | cytosol | 1.2.1.28, 1.2.1.64 | koe:A225_2826 | -
rxn00957_c: 4-hydroxybenzaldehyde:NAD+ oxidoreductase | p-Hydroxybenzaldehyde + H2O + NAD ⇌ NADH + 2 H+ + 4-Hydroxybenzoate | cytosol | 1.2.1.28, 1.2.1.64 | koe:A225_2826 | -

Genes: haa:A5892_16475, koc:AB185_22205, xax:XACM_2677, koc:AB185_10940, koc:AB185_05985, lgl:AO203_08880, koc:AB185_22215, adv:DJ533_11015, koe:A225_2826